# Alanine, aspartate and glutamate metabolism - Xanthomonas sp. GW
KEGG pathway xag00250
Organism: Xanthomonas sp. GW (Prokaryotes > Bacteria > other Gammaproteobacteria > Xanthomonas)
The steps and any description are KEGG's general ones. This genome's genes are matched to them by orthology.
Class: Metabolism > Amino acid metabolism

[GABA (gamma-Aminobutyrate) shunt (module M00027, partly present)]
Step 1: L-Glutamate => 4-Aminobutanoate. Reaction R00261. No gene is listed for this step.
Step 2: 4-Aminobutanoate <=> Succinate semialdehyde. 4-Aminobutanoate + 2-Oxoglutarate <=> Succinate semialdehyde + L-Glutamate (R01648, EC 2.6.1.19). Catalysed by 4-aminobutyrate aminotransferase / (S)-3-amino-2-methylpropionate transaminase / 5-aminovalerate transaminase: HEP73_02582.
Step 3: Succinate semialdehyde => Succinate. Succinate semialdehyde + NAD+ + H2O <=> Succinate + NADH + H+ (R00713, EC 1.2.1.16). Catalysed by succinate-semialdehyde dehydrogenase / glutarate-semialdehyde dehydrogenase: HEP73_01691. Alternatively: Succinate semialdehyde + NADP+ + H2O <=> Succinate + NADPH + H+ (R00714, EC 1.2.1.16, 1.2.1.79). Catalysed by succinate-semialdehyde dehydrogenase / glutarate-semialdehyde dehydrogenase: HEP73_01691.

[Further reactions]
* L-Glutamate <=> Ammonia + 2-Oxoglutarate. L-Glutamate + NAD+ + H2O <=> 2-Oxoglutarate + Ammonia + NADH + H+ (R00243, EC 1.4.1.2). Catalysed by glutamate dehydrogenase: HEP73_01939.
* L-Glutamate <=> Ammonia + 2-Oxoglutarate. L-Glutamate + NADP+ + H2O <=> 2-Oxoglutarate + Ammonia + NADPH + H+ (R00248, EC 1.4.1.13). Catalysed by glutamate synthase (NADPH) large chain: gltB (HEP73_00198); glutamate synthase (NADPH) small chain: HEP73_00197.
* L-Glutamine + 2-Oxoglutarate => L-Glutamate. 2 L-Glutamate + NADP+ <=> L-Glutamine + 2-Oxoglutarate + NADPH + H+ (R00114, EC 1.4.1.13). Catalysed by glutamate synthase (NADPH) large chain: gltB; glutamate synthase (NADPH) small chain: HEP73_00197.
* L-Glutamate => L-Glutamine. ATP + L-Glutamate + Ammonia <=> ADP + Orthophosphate + L-Glutamine (R00253, EC 6.3.1.2). Catalysed by glutamine synthetase: HEP73_00244, HEP73_01663, HEP73_01665.
* L-Glutamine => Ammonia + L-Glutamate. L-Glutamine + H2O <=> L-Glutamate + Ammonia (R00256, EC 6.3.5.5). Catalysed by carbamoyl-phosphate synthase large subunit: carB (HEP73_02401); carbamoyl-phosphate synthase small subunit: HEP73_02403.
* L-Glutamine => Carbamoyl phosphate. 2 ATP + L-Glutamine + HCO3- + H2O <=> 2 ADP + Orthophosphate + L-Glutamate + Carbamoyl phosphate (R00575, EC 6.3.5.5). Catalysed by carbamoyl-phosphate synthase large subunit: carB; carbamoyl-phosphate synthase small subunit: HEP73_02403.
* 2-Oxoglutaramate => 2-Oxoglutarate. 2-Oxoglutaramate + H2O <=> 2-Oxoglutarate + Ammonia (R00269, EC 3.5.1.3). Catalysed by omega-amidase: HEP73_02639.
* L-Glutamine => D-Glucosamine 6-phosphate. L-Glutamine + D-Fructose 6-phosphate <=> L-Glutamate + D-Glucosamine 6-phosphate (R00768, EC 2.6.1.16). Catalysed by glutamine---fructose-6-phosphate transaminase (isomerizing): HEP73_00807, HEP73_03719.
* L-Glutamine => 5-Phosphoribosylamine. 5-Phosphoribosylamine + Diphosphate + L-Glutamate <=> L-Glutamine + 5-Phospho-alpha-D-ribose 1-diphosphate + H2O (R01072, EC 2.4.2.14). Catalysed by amidophosphoribosyltransferase: purF (HEP73_03314).
* (S)-1-Pyrroline-5-carboxylate <=> L-Glutamate. (S)-1-Pyrroline-5-carboxylate + NAD+ + 2 H2O <=> L-Glutamate + NADH + H+ (R00707, EC 1.2.1.88). Catalysed by RHH-type transcriptional regulator, proline utilization regulon repressor / proline dehydrogenase / delta 1-pyrroline-5-carboxylate dehydrogenase: HEP73_00499.
* (S)-1-Pyrroline-5-carboxylate <=> L-Glutamate. (S)-1-Pyrroline-5-carboxylate + NADP+ + 2 H2O <=> L-Glutamate + NADPH + H+ (R00708, EC 1.2.1.88). Catalysed by RHH-type transcriptional regulator, proline utilization regulon repressor / proline dehydrogenase / delta 1-pyrroline-5-carboxylate dehydrogenase: HEP73_00499.
* L-Alanine <=> Pyruvate. L-Alanine + 2-Oxoglutarate <=> Pyruvate + L-Glutamate (R00258, EC 2.6.1.2). Catalysed by alanine-synthesizing transaminase: HEP73_00864.
* Pyruvate => L-Alanine. L-Alanine + NAD+ + H2O <=> Pyruvate + Ammonia + NADH + H+ (R00396, EC 1.4.1.1). Catalysed by alanine dehydrogenase: HEP73_01651.
* 2-Oxosuccinamate => Oxaloacetate. 2-Oxosuccinamate + H2O <=> Oxaloacetate + Ammonia (R00348, EC 3.5.1.3). Catalysed by omega-amidase: HEP73_02639.
* L-Asparagine => L-Aspartate. L-Asparagine + H2O <=> L-Aspartate + Ammonia (R00485, EC 3.5.1.1). Catalysed by L-asparaginase: aspG (HEP73_03427); L-asparaginase / beta-aspartyl-peptidase: HEP73_00296.
* L-Aspartate <=> L-Asparagine. ATP + L-Aspartate + L-Glutamine + H2O <=> AMP + Diphosphate + L-Asparagine + L-Glutamate (R00578, EC 6.3.5.4). Catalysed by asparagine synthase (glutamine-hydrolysing): HEP73_01439.
* L-Aspartate => N6-(1,2-Dicarboxyethyl)-AMP. GTP + IMP + L-Aspartate <=> GDP + Orthophosphate + N6-(1,2-Dicarboxyethyl)-AMP (R01135, EC 6.3.4.4). Catalysed by adenylosuccinate synthase: purA (HEP73_03192).
* N6-(1,2-Dicarboxyethyl)-AMP => Fumarate. N6-(1,2-Dicarboxyethyl)-AMP <=> Fumarate + AMP (R01083, EC 4.3.2.2). Catalysed by adenylosuccinate lyase: purB (HEP73_01915).
* L-Aspartate => N-Carbamoyl-L-aspartate. Carbamoyl phosphate + L-Aspartate <=> Orthophosphate + N-Carbamoyl-L-aspartate (R01397, EC 2.1.3.2). Catalysed by aspartate carbamoyltransferase catalytic subunit: pyrB (HEP73_01350).
* L-Aspartate => N-(L-Arginino)succinate. ATP + L-Citrulline + L-Aspartate <=> AMP + Diphosphate + N-(L-Arginino)succinate (R01954, EC 6.3.4.5). Catalysed by argininosuccinate synthase: HEP73_02671.
* N-(L-Arginino)succinate => Fumarate. N-(L-Arginino)succinate <=> Fumarate + L-Arginine (R01086, EC 4.3.2.1). Catalysed by argininosuccinate lyase: HEP73_02666.

[Other genes on the map]
* asnB (HEP73_01588): asparagine synthase
